EMBL GEMs Lactobacillus jensenii SNUV360: Threonine and Lysine Metabolism
Organism: Lactobacillus jensenii SNUV360
6 reactions and 2 genes.
The model file names no subsystems; reactions are grouped by the subsystem or pathway that their identifiers have in BiGG, VMH, KEGG or MetaCyc, so a group may be only a fragment of its pathway.

reaction | equation | compartment | EC | gene rule | PMID
Aspartate-semialdehyde dehydrogenase | L-Aspartate 4-semialdehyde + Nicotinamide adenine dinucleotide phosphate + Phosphate ⇌ 4-Phospho-L-aspartate + H+ + Nicotinamide adenine dinucleotide phosphate - reduced | cytosol | 1.2.1.11 | - | -
Aspartate kinase | L-Aspartate + ATP ⇌ 4-Phospho-L-aspartate + ADP | cytosol | 2.7.2.4 | - | -
L-allo-threonine dehydrogenase | L-Allo-threonine + Nicotinamide adenine dinucleotide phosphate ⇌ L-2-Amino-3-oxobutanoate + H+ + Nicotinamide adenine dinucleotide phosphate - reduced | cytosol | 1.1.1.381 | BUE77_RS05560 | -
Succinyl-diaminopimelate desuccinylase | H2O + N-Succinyl-LL-2,6-diaminoheptanedioate → LL-2,6-Diaminoheptanedioate + Succinate | cytosol | 3.5.1.18 | pepV | -
Succinyldiaminopimelate transaminase | 2-Oxoglutarate + N-Succinyl-LL-2,6-diaminoheptanedioate ⇌ L-Glutamate + N-Succinyl-2-L-amino-6-oxoheptanedioate | cytosol | 2.6.1.17 | - | -
Tetrahydrodipicolinate succinylase | H2O + Succinyl-CoA + 2,3,4,5-Tetrahydrodipicolinate → Coenzyme A + N-Succinyl-2-L-amino-6-oxoheptanedioate | cytosol | 2.3.1.117 | - | -

Genes: BUE77_RS05560, pepV